Pathway: Nitrogen metabolism - Streptococcus ilei I-G2
KEGG pathway sig00910
Organism: Streptococcus ilei I-G2 (Prokaryotes > Bacteria > Bacilli > Streptococcus)
The steps and any description are KEGG's general ones. This genome's genes are matched to them by orthology.
Class: Metabolism > Energy metabolism

The biological process of the nitrogen cycle is a complex interplay among different microorganisms catalyzing different reactions, where nitrogen is found in various oxidation states ranging from +5 in nitrate to -3 in ammonia. The core nitrogen cycle involves four reduction pathways and two oxidation pathways. Nitrogen fixation is the process of reducing atmospheric molecular nitrogen to ammonia, a biologically useful reduced form incorporated into amino acids and other vital compounds. The ability of fixing atmospheric nitrogen by the nitrogenase enzyme complex is present in restricted prokaryotes (diazotrophs). The other reduction pathways are assimilatory nitrate reduction and dissimilatory nitrate reduction both for conversion to ammonia, and denitrification. Denitrification is a respiration in which nitrate or nitrite is reduced as a terminal electron acceptor under low oxygen or anoxic conditions, producing gaseous nitrogen compounds (N2, NO and N2O) to the atmosphere. The two oxidation pathways are nitrification and anaerobic ammonium oxidation (anammox). Nitrification is the oxidation of ammonia (NH3) with oxygen into nitrite followed by the oxidation of nitrite into nitrate. The first step is performed by ammonia-oxidizing microorganisms (e.g., Nitrosomonas and Nitrosococcus) and the second step by nitrite-oxidizing microorganisms (e.g., Nitrobacter). Anammox is a biochemical process of oxidizing ammonium (NH4+) into dinitrogen gas (N2) using nitrite as an electron acceptor. It occurs in the anammoxosome, a membrane bound compartment inside the cytoplasm, of anammox bacteria (e.g., Planctomycetes).

Reactions:
Carbamoyl phosphate => Carbamate. ATP + Carbamate <=> ADP + Carbamoyl phosphate (R01395, EC 2.7.2.2). Catalysed by carbamate kinase: N596_00925.
Ammonia => L-Glutamine. ATP + L-Glutamate + Ammonia <=> ADP + Orthophosphate + L-Glutamine (R00253, EC 6.3.1.2). Catalysed by glutamine synthetase: N596_06195.
L-Glutamate <=> Ammonia. L-Glutamate + NADP+ + H2O <=> 2-Oxoglutarate + Ammonia + NADPH + H+ (R00248, EC 1.4.1.4). Catalysed by glutamate dehydrogenase (NADP+): N596_05710.
CO2 => HCO3-. HCO3- + H+ <=> CO2 + H2O (R10092, EC 4.2.1.1). Catalysed by carbonic anhydrase: N596_06450.
